AGORA2 Lactobacillus reuteri ERR2221127: Plant polysaccharide degradation
Organism: Lactobacillus reuteri ERR2221127
4 reactions and 2 genes.
Reactions are grouped by the subsystem they have in other AGORA2 strains.

1. a-galactosidase (melibiose) (GALS3), EC 3.2.1.22
   Water + Melibiose => D-Galactose + D-glucose  (cytoplasm)
   Genes: ERR2221127.contigs.RAST.CDS.460

2. a-galactosidase (stachyose) (STYSGH), EC 3.2.1.22
   Water + Stachyose <=> D-Galactose + Raffinose  (cytoplasm)
   Genes: ERR2221127.contigs.RAST.CDS.460

3. Raffinose galactohydrolase (RAFGH), EC 3.2.1.22
   Water + Raffinose => D-Galactose + Sucrose  (cytoplasm)
   Genes: ERR2221127.contigs.RAST.CDS.460

4. sucrose hydrolyzing enzyme (SUCR), EC 3.2.1.26
   Water + Sucrose => D-Fructose + D-glucose  (cytoplasm)
   Genes: ERR2221127.contigs.RAST.CDS.516

Genes: ERR2221127.contigs.RAST.CDS.460, ERR2221127.contigs.RAST.CDS.516